L_acidophilus (behzadk/ParaGEM): Murein Recycling
Organism: an organism or community that the file does not name
3 reactions.
The model file names no subsystems; reactions are grouped by the subsystem or pathway that their identifiers have in BiGG, VMH, KEGG or MetaCyc, so a group may be only a fragment of its pathway.

- H2O + Two disacharide linked murein units, tetrapeptide corsslinked tetrapeptide (A2pm->D-ala) (middle of chain) => Two linked disacharide tetrapeptide murein units (uncrosslinked, middle of chain) in the periplasm. Murein D,D-endopeptidase (murein4px4p) (periplasm), no gene assigned.
- Two linked disacharide tetrapeptide murein units (uncrosslinked, middle of chain) => 2 N-Acetyl-D-glucosamine(anhydrous)N-Acetylmuramyl-tetrapeptide in the periplasm. Murein lytic transglycosylase (murein4p4p) (periplasm), no gene assigned.
- N-Acetyl-D-glucosamine(anhydrous)N-Acetylmuramyl-tetrapeptide + H2O => L-alanine-D-glutamate-meso-2,6-diaminoheptanedioate-D-alanine + N-Acetyl-D-glucosamine(anhydrous)N-Acetylmuramic acid in the periplasm. N-Acetyl-D-glucosamine(anhydrous)N-Acetylmuramyl-tetrapeptide amidase (periplasm), no gene assigned.